# Cardiolipin Biosynthesis CL(18:2(9Z,12Z)/20:4(5Z,8Z,11Z,14Z)/18:0/18:2(9Z,12Z)) (SMP0249937)

Organism: Homo sapiens
Category: Metabolic

## Summary
Cardiolipin (CL) is an important component of the inner mitochondrial membrane where it constitutes about 20% of the total lipid composition. It is essential for the optimal function of numerous enzymes that are involved in mitochondrial energy metabolism (Wikipedia). Cardiolipin biosynthesis occurs mainly in the mitochondria, but there also exists an alternative synthesis route for CDP-diacylglycerol that takes place in the endoplasmic reticulum. This second route may supplement this pathway. All membrane-localized enzymes are coloured dark green in the image. First, dihydroxyacetone phosphate (or glycerone phosphate) from glycolysis is used by the cytosolic enzyme glycerol-3-phosphate dehydrogenase [NAD(+)] to synthesize sn-glycerol 3-phosphate. Second, the mitochondrial outer membrane enzyme glycerol-3-phosphate acyltransferase esterifies an acyl-group to the sn-1 position of sn-glycerol 3-phosphate to form 1-acyl-sn-glycerol 3-phosphate (lysophosphatidic acid or LPA). Third, the enzyme 1-acyl-sn-glycerol-3-phosphate acyltransferase converts LPA into phosphatidic acid (PA or 1,2-diacyl-sn-glycerol 3-phosphate) by esterifying an acyl-group to the sn-2 position of the glycerol backbone. PA is then transferred to the inner mitochondrial membrane to continue cardiolipin synthesis. Fourth, magnesium-dependent phosphatidate cytidylyltransferase catalyzes the conversion of PA into CDP-diacylglycerol. Fifth, CDP-diacylglycerol--glycerol-3-phosphate 3-phosphatidyltransferase synthesizes phosphatidylglycerophosphate (PGP). Sixth, phosphatidylglycerophosphatase and protein-tyrosine phosphatase dephosphorylates PGP to form phosphatidylglycerol (PG). Last, cardiolipin synthase catalyzes the synthesis of cardiolipin by transferring a phosphatidyl group from a second CDP-diacylglycerol to PG. It requires a divalent metal cation cofactor.

## Reactions among these elements
1. Dihydroxyacetone phosphate + NADH => Glycerol 3-phosphate + NAD; catalyst: Glycerol-3-phosphate dehydrogenase [NAD(+)], cytoplasmic (GPD1)
2. Linoleoyl-CoA + Glycerol 3-phosphate => Coenzyme A + LysoPA(18:2(9Z,12Z)/0:0); catalyst: Glycerol-3-phosphate acyltransferase (GPAM), glycerol-3-phosphate acyltransferase
3. LysoPA(18:2(9Z,12Z)/0:0) + Arachidonyl-CoA => PA(18:2(9Z,12Z)/20:4(5Z,8Z,11Z,14Z)) + Coenzyme A; catalyst: 1-Acyl-sn-glycerol-3-phosphate acyltransferase epsilon (AGPAT5)
4. Cytidine triphosphate + PA(18:2(9Z,12Z)/20:4(5Z,8Z,11Z,14Z)) => Pyrophosphate + CDP-DG(18:2(9Z,12Z)/20:4(5Z,8Z,11Z,14Z)); catalyst: Phosphatidate cytidylyltransferase 2 (CDS2)
5. CDP-DG(18:2(9Z,12Z)/20:4(5Z,8Z,11Z,14Z)) + Glycerol 3-phosphate => PGP(18:2(9Z,12Z)/20:4(5Z,8Z,11Z,14Z)) + Cytidine monophosphate; catalyst: CDP-diacylglycerol--glycerol-3-phosphate 3-phosphatidyltransferase, mitochondrial (PGS1)

## Proteins
Glycerol-3-phosphate dehydrogenase [NAD(+)], cytoplasmic (GPD1, P21695); 1-Acyl-sn-glycerol-3-phosphate acyltransferase epsilon (AGPAT5, Q9NUQ2); Phosphatidate cytidylyltransferase 2 (CDS2, O95674); CDP-diacylglycerol--glycerol-3-phosphate 3-phosphatidyltransferase, mitochondrial (PGS1, Q32NB8); Phosphatidylglycerophosphatase and protein-tyrosine phosphatase 1 (PTPMT1, Q8WUK0); Cardiolipin synthase (CRLS1, Q9UJA2); Glycerol-3-phosphate acyltransferase

## Genes in the diagram
GPAM

## Metabolites
Arachidonyl-CoA; CDP-DG(18:0/18:2(9Z,12Z)); CDP-DG(18:2(9Z,12Z)/20:4(5Z,8Z,11Z,14Z)); Coenzyme A; Cytidine monophosphate; Cytidine triphosphate; Dihydroxyacetone phosphate; Glycerol 3-phosphate; Hydrogen Ion; Linoleoyl-CoA; LysoPA(18:2(9Z,12Z)/0:0); NAD; NADH; PA(18:2(9Z,12Z)/20:4(5Z,8Z,11Z,14Z)); PG(16:0/16:0); PGP(18:2(9Z,12Z)/20:4(5Z,8Z,11Z,14Z)); Phosphate; Pyrophosphate; Water

## References
PMID 16678169, PMID 21173190, PMID 22409430, PMID 16460752, PMID 24549054, PMID 7772607, PMID 14702039, PMID 17974005